One subsystem of Path2Models BMID000000142056, a genome-scale metabolic model of Desulfovibrio piezophilus (strain DSM 21447 / JCM 15486 / C1TLV30): 9 reactions and 10 genes.
The model assigns no subsystems; reactions are grouped by the KEGG pathway of their KEGG reaction, so a group may be only a fragment of its pathway. Arrows are two-way because the pipeline did not curate directions.

1. O3-acetyl-L-serine:hydrogen-sulfide 2-amino-2-carboxyethyltransferase, EC 2.5.1.47, 2.5.1.49, 2.5.1.65, 4.2.99.8
   acetate + L-cysteine zwitterion ⇌ O-acetyl-L-serine zwitterion + hydrogen sulfide  (intracellular)
   Genes: BN4_10396 or BN4_11230

2. acetyl-CoA:L-serine O-acetyltransferase, EC 2.3.1.30
   CoA + O-acetyl-L-serine zwitterion ⇌ acetyl-CoA(4-) + L-serine  (intracellular)
   Genes: BN4_10395

3. adenosine 3',5'-bisphosphate,sulfite:oxidized-thioredoxin oxidoreductase (3'-phosphoadenosine-5'-phosphosulfate -forming), EC 1.8.4.8
   H(+) + thioredoxin disulfide + adenosine 3',5'-bisphosphate + HSO(3)(-) ⇌ thioredoxin + 3'-phosphoadenosine-5'-phosphosulfate  (intracellular)
   Genes: BN4_11499

4. ATP:adenylylsulfate 3'-phosphotransferase, EC 2.7.1.25
   H(+) + 3'-phosphoadenosine-5'-phosphosulfate + ADP ⇌ adenosine 5'-phosphosulfate + ATP  (intracellular)
   Genes: BN4_10214 or BN4_12642 or BN4_20040

5. ATP:sulfate adenylyltransferase, EC 2.7.7.4
   H(+) + ATP + sulfate ⇌ diphosphate(3-) + adenosine 5'-phosphosulfate  (intracellular)
   Genes: BN4_11812

6. 3'-Phospho-5'-adenylyl sulfate 3'-phosphohydrolase, EC 3.1.3.7
   H2O + 3'-phosphoadenosine-5'-phosphosulfate ⇌ adenosine 5'-phosphosulfate + phosphate  (intracellular)
   Genes: BN4_20040 or BN4_10214 or BN4_12642

7. AMP,sulfite:acceptor oxidoreductase (adenosine-5'-phosphosulfate-forming), EC 1.8.99.2
   H(+) + AMP + HSO(3)(-) + FAD ⇌ adenosine 5'-phosphosulfate + FADH2  (intracellular)
   Genes: BN4_11809 or BN4_11810

8. ADP:sulfate adenylyltransferase, EC 2.7.7.5
   H(+) + sulfate + ADP ⇌ adenosine 5'-phosphosulfate + phosphate  (intracellular)
   Genes: BN4_11812

9. Adenylylsulfate sulfohydrolase, EC 3.6.2.1
   H2O + adenosine 5'-phosphosulfate ⇌ 2 H(+) + AMP + sulfate  (intracellular)
   Genes: BN4_11812

Genes: BN4_11812, BN4_10214, BN4_12642, BN4_20040, BN4_10396, BN4_11230, BN4_10395, BN4_11499, BN4_11809, BN4_11810

Subsystem: Sulfur metabolism